Transport in an organism or community that the file does not name
Subsystem of 2016_01_18_meoh_models (marichards/methanococcus), a genome-scale metabolic model of an organism or community that the file does not name. It holds 44 reactions and 71 genes.

1. Orthophosphate-ABC transport, EC 3.6.3.27, 3.A.1.7.-, 7.3.2.1
   H2O [cytosol] + ATP [cytosol] + Phosphate [extracellular space] => H+ [cytosol] + 2 Phosphate [cytosol] + ADP [cytosol]
   Genes: mmp1098 and (mmp0345 or mmp1095) and mmp1097 and mmp1096 and mmp1099

2. potassium transport out via proton antiport, EC 2.A.37.-.-
   H+ [extracellular space] + K+ [cytosol] <=> H+ [cytosol] + K+ [extracellular space]
   Genes: mmp0027 or mmp0484 or mmp1430 or mmp1599

3. Nitrate-ABC transport, EC 3.6.3.26, 7.3.2.e
   H2O [cytosol] + ATP [cytosol] + Nitrate [extracellular space] => H+ [cytosol] + Phosphate [cytosol] + ADP [cytosol] + Nitrate [cytosol]
   Genes: mmp1260 or mmp1197 or mmp1198

4. Na+:proline symport
   Na+ [extracellular space] + L-Proline [extracellular space] <=> Na+ [cytosol] + L-Proline [cytosol]
   Genes: (mmp1700 or mmp0220) or mmp0221

5. L-Proline-ABC transport, EC 3.6.3.22
   H2O [cytosol] + ATP [cytosol] + L-Proline [extracellular space] => H+ [cytosol] + Phosphate [cytosol] + ADP [cytosol] + L-Proline [cytosol]
   Genes: mmp0866 or mmp0867 or mmp0868

6. Taurine-ABC transport, EC 3.6.3.36, 3.A.1.17.-
   H2O [cytosol] + ATP [cytosol] + Taurine [extracellular space] => H+ [cytosol] + Phosphate [cytosol] + ADP [cytosol] + Taurine [cytosol]
   Genes: mmp1260 or mmp1197 or mmp1198

7. PIt8, EC 2.A.58.-.-
   Phosphate [extracellular space] + 3 Na+ [extracellular space] <=> Phosphate [cytosol] + 3 Na+ [cytosol]
   Genes: mmp0666

8. L-Glutamine-ABC transport, EC 3.6.3.21, 7.4.2.1
   H2O [cytosol] + ATP [cytosol] + L-Glutamine [extracellular space] => H+ [cytosol] + Phosphate [cytosol] + ADP [cytosol] + L-Glutamine [cytosol]
   Genes: mmp1224 or mmp0229 or mmp0455

9. Betaine-ABC transport, EC 3.A.1.12.-
   H2O [cytosol] + ATP [cytosol] + BET [extracellular space] => H+ [cytosol] + Phosphate [cytosol] + ADP [cytosol] + BET [cytosol]
   Genes: mmp0866 or mmp0867 or mmp0868

10. Hypoxanthine ion-coupled transport
   H+ [extracellular space] + HYXN [extracellular space] <=> H+ [cytosol] + HYXN [cytosol]
   Genes: mmp0681 or mmp0689

11. iron (II) transport via ABC system
   H2O [cytosol] + ATP [cytosol] + Fe2+ [extracellular space] => H+ [cytosol] + Phosphate [cytosol] + ADP [cytosol] + Fe2+ [cytosol]
   Genes: mmp0630

12. chlorideion transport out via diffusion
   Cl- [extracellular space] <=> Cl- [cytosol]

13. formate transport in via proton symport
   H+ [extracellular space] + Formate [extracellular space] <=> H+ [cytosol] + Formate [cytosol]
   Genes: mmp1301

14. cytosine transport in via proton symport
   H+ [extracellular space] + Cytosine [extracellular space] <=> H+ [cytosol] + Cytosine [cytosol]
   Genes: mmp0789

15. Proton sodium antiport
   2 H+ [cytosol] + Na+ [extracellular space] <=> 2 H+ [extracellular space] + Na+ [cytosol]
   Genes: mmp0100 or mmp0587 or mmp0679 or mmp0707 or mmp0864

16. Uracil ion-coupled transport, EC 2.A.40.-.-
   H+ [extracellular space] + Uracil [extracellular space] <=> H+ [cytosol] + Uracil [cytosol]
   Genes: mmp0681 or mmp0689

17. Thiamin-ABC transport, EC 7.6.2.p
   H2O [cytosol] + ATP [cytosol] + Thiamin [extracellular space] => H+ [cytosol] + Phosphate [cytosol] + ADP [cytosol] + Thiamin [cytosol]
   Genes: mmp0110 or mmp1518

18. Urea transport via facilitate diffusion
   Urea [extracellular space] <=> Urea [cytosol]

19. Fe3+-ABC transport, EC 3.6.3.30, 7.2.2.e
   H2O [cytosol] + ATP [cytosol] + fe3 [extracellular space] => H+ [cytosol] + Phosphate [cytosol] + ADP [cytosol] + fe3 [cytosol]
   Genes: (mmp0108 and mmp0109 and mmp0110) or (mmp0196 and mmp0197 and mmp0198) or (mmp1181 and mmp1182 and mmp1183)

20. H2Ot5
   H2O [cytosol] => H2O [extracellular space]

21. CO2 transport via diffusion
   CO2 [extracellular space] <=> CO2 [cytosol]

22. NMN permease
   Nicotinamide ribonucleotide [extracellular space] => Nicotinamide ribonucleotide [cytosol]

23. Copper transport via ABC system
   H2O [cytosol] + ATP [cytosol] + Cu2+ [extracellular space] => H+ [cytosol] + Phosphate [cytosol] + ADP [cytosol] + Cu2+ [cytosol]
   Genes: mmp1165 or mmp1641

24. calcium efflux  via ABC system, EC 3.6.3.-, 3.6.3.8, 7.2.2.h
   H+ [cytosol] + Phosphate [cytosol] + ADP [cytosol] + Ca2+ [extracellular space] => H2O [cytosol] + ATP [cytosol] + Ca2+ [cytosol]
   Genes: mmp0510 or mmp0720

25. Ammonia transport via diffusion
   NH3 [extracellular space] => NH3 [cytosol]
   Genes: mmp0068 and mmp0065

26. Acetate transport
   Acetate [extracellular space] <=> Acetate [cytosol]

27. L-Alanine permease
   Na+ [extracellular space] + L-Alanine [extracellular space] <=> L-Alanine [cytosol] + Na+ [cytosol]
   Genes: mmp1511

28. D-Alanine permease
   Na+ [extracellular space] + D-Alanine [extracellular space] <=> D-Alanine [cytosol] + Na+ [cytosol]
   Genes: mmp1511

29. Nitrogen exchange, diffusion
   N2 [extracellular space] <=> N2 [cytosol]

30. h2s transport (diffusion)
   H2S [extracellular space] <=> H2S [cytosol]

31. Nickel-ABC transport, EC 3.6.3.24, 7.2.2.i
   H2O [cytosol] + ATP [cytosol] + Ni2+ [extracellular space] => H+ [cytosol] + Phosphate [cytosol] + ADP [cytosol] + Ni2+ [cytosol]

32. CO transporter via diffusion
   CO [cytosol] <=> CO [extracellular space]

33. ATP-Dependent Molybdenum transport
   H2O [cytosol] + ATP [cytosol] + Molybdenum [extracellular space] <=> H+ [cytosol] + Phosphate [cytosol] + ADP [cytosol] + Molybdenum [cytosol]
   Genes: (mmp0205 and mmp0206 and mmp0207) or (mmp0504 and mmp0505 and mmp0506) or (mmp0514 and mmp0515 and mmp0516) or (mmp1650 and mmp1651 and mmp1652)

34. indole-3-acetate transport via proton symport
   H+ [cytosol] + Indoleacetate [cytosol] <=> H+ [extracellular space] + Indoleacetate [extracellular space]

35. Hydroxyphenylacetate transport via proton symport
   H+ [extracellular space] + 4-Hydroxyphenylacetate [extracellular space] <=> H+ [cytosol] + 4-Hydroxyphenylacetate [cytosol]

36. Phenylacetate transport via proton symport
   H+ [extracellular space] + PACT [extracellular space] <=> H+ [cytosol] + PACT [cytosol]

37. calcium transport via ABC system, EC 3.6.3.-
   H2O [cytosol] + ATP [cytosol] + Ca2+ [extracellular space] => H+ [cytosol] + Phosphate [cytosol] + ADP [cytosol] + Ca2+ [cytosol]
   Genes: mmp0520 or mmp0710

38. Selenate transport
   Selenate [extracellular space] <=> Selenate [cytosol]

39. Hydrogen transport via diffusion
   H2 [extracellular space] <=> H2 [cytosol]

40. Methane transport via diffusion
   Methane [extracellular space] <=> Methane [cytosol]

41. magnesium transport in/out via permease (no H+), EC 1.A.35.-.-
   Mg [cytosol] <=> Mg [extracellular space]
   Genes: mmp0711 or mmp1108

42. magnesium transport via ABC system, EC 3.6.3.2, 7.2.2.m
   H2O [cytosol] + Mg [extracellular space] + ATP [cytosol] => H+ [cytosol] + Mg [cytosol] + Phosphate [cytosol] + ADP [cytosol]

43. cobalt transport in/out via permease (no H+)
   Co2+ [cytosol] <=> Co2+ [extracellular space]
   Genes: mmp0711 or mmp1108

44. Cobalt-ABC transport
   H2O [cytosol] + ATP [cytosol] + Co2+ [extracellular space] => H+ [cytosol] + Phosphate [cytosol] + ADP [cytosol] + Co2+ [cytosol]
   Genes: (mmp0888 and mmp0886) or (mmp1482 and mmp1483 and mmp1484)